Cardiolipin Biosynthesis CL(i-14:0/i-14:0/a-13:0/a-15:0)[rac] (PW531132)

Organism: Mus musculus
Category: Metabolic
Propagated by homology from PW402220

Description
Cardiolipin (CL) is an important component of the inner mitochondrial membrane where it constitutes about 20% of the total lipid composition. It is essential for the optimal function of numerous enzymes that are involved in mitochondrial energy metabolism (Wikipedia). Cardiolipin biosynthesis occurs mainly in the mitochondria, but there also exists an alternative synthesis route for CDP-diacylglycerol that takes place in the endoplasmic reticulum. This second route may supplement this pathway. All membrane-localized enzymes are coloured dark green in the image. First, dihydroxyacetone phosphate (or glycerone phosphate) from glycolysis is used by the cytosolic enzyme glycerol-3-phosphate dehydrogenase [NAD(+)] to synthesize sn-glycerol 3-phosphate. Second, the mitochondrial outer membrane enzyme glycerol-3-phosphate acyltransferase esterifies an acyl-group to the sn-1 position of sn-glycerol 3-phosphate to form 1-acyl-sn-glycerol 3-phosphate (lysophosphatidic acid or LPA). Third, the enzyme 1-acyl-sn-glycerol-3-phosphate acyltransferase converts LPA into phosphatidic acid (PA or 1,2-diacyl-sn-glycerol 3-phosphate) by esterifying an acyl-group to the sn-2 position of the glycerol backbone. PA is then transferred to the inner mitochondrial membrane to continue cardiolipin synthesis. Fourth, magnesium-dependent phosphatidate cytidylyltransferase catalyzes the conversion of PA into CDP-diacylglycerol. Fifth, CDP-diacylglycerol--glycerol-3-phosphate 3-phosphatidyltransferase synthesizes phosphatidylglycerophosphate (PGP). Sixth, phosphatidylglycerophosphatase and protein-tyrosine phosphatase dephosphorylates PGP to form phosphatidylglycerol (PG). Last, cardiolipin synthase catalyzes the synthesis of cardiolipin by transferring a phosphatidyl group from a second CDP-diacylglycerol to PG. It requires a divalent metal cation cofactor.

Proteins
Glycerol-3-phosphate dehydrogenase [NAD(+)], cytoplasmic (Gpd1, P13707); Glycerol-3-phosphate dehydrogenase [NAD(+)], cytoplasmic (Gpd1, Q5DTS5); 1-Acyl-sn-glycerol-3-phosphate acyltransferase epsilon (Agpat5, Q9D1E8); 1-acyl-sn-glycerol-3-phosphate acyltransferase epsilon (Agpat5, Q8CGN6); Phosphatidate cytidylyltransferase 2 (Cds2, Q99L43); Phosphatidate cytidylyltransferase 2 (Cds2, Q6NSU1); CDP-diacylglycerol--glycerol-3-phosphate 3-phosphatidyltransferase, mitochondrial (Pgs1, Q8BHF7); CDP-diacylglycerol--glycerol-3-phosphate 3-phosphatidyltransferase, mitochondrial (Pgs1, Q8R4R7); Phosphatidylglycerophosphatase and protein-tyrosine phosphatase 1 (Ptpmt1, Q66GT5); Phosphatidylglycerophosphatase and protein-tyrosine phosphatase 1 (Ptpmt1, Q9D622); Glycerol-3-phosphate acyltransferase; Cardiolipin synthase

Genes in the diagram
Gpam, Crls1

Metabolites
CDP-DG(a-13:0/a-15:0); CDP-DG(i-14:0/i-14:0); Coenzyme A; Cytidine monophosphate; Cytidine triphosphate; Dihydroxyacetone phosphate; Glycerol 3-phosphate; Hydrogen Ion; Isotetradecanoyl-CoA; LysoPA(i-14:0/0:0); NAD; NADH; PA(i-14:0/i-14:0); PG(16:0/16:0); PGP(i-14:0/i-14:0); Phosphate; Pyrophosphate; Water

Reactions among these elements
1. Dihydroxyacetone phosphate + NADH => Glycerol 3-phosphate + NAD; catalyst: Glycerol-3-phosphate dehydrogenase [NAD(+)], cytoplasmic (Gpd1)
2. Isotetradecanoyl-CoA + Glycerol 3-phosphate => Coenzyme A + LysoPA(i-14:0/0:0); catalyst: Glycerol-3-phosphate acyltransferase
3. LysoPA(i-14:0/0:0) + Isotetradecanoyl-CoA => PA(i-14:0/i-14:0) + Coenzyme A; catalyst: 1-Acyl-sn-glycerol-3-phosphate acyltransferase epsilon
4. Cytidine triphosphate + PA(i-14:0/i-14:0) => Pyrophosphate + CDP-DG(i-14:0/i-14:0); catalyst: Phosphatidate cytidylyltransferase 2
5. CDP-DG(i-14:0/i-14:0) + Glycerol 3-phosphate => PGP(i-14:0/i-14:0) + Cytidine monophosphate; catalyst: CDP-diacylglycerol--glycerol-3-phosphate 3-phosphatidyltransferase, mitochondrial